One subsystem of Gut microbiome atlas model msp_0856, a genome-scale metabolic model of [Clostridium] sp. 28 17 & CAG:470 (metagenomic species pangenome msp_0856): 4 reactions.
The model file names no subsystems; reactions are grouped by the subsystem or pathway that their identifiers have in BiGG, VMH, KEGG or MetaCyc, so a group may be only a fragment of its pathway.

reaction | equation | compartment | EC | gene rule | PMID
Glycol:NAD+ oxidoreductase | NAD + 1,2-Ethanediol <-> NADH + H+ + Glycolaldehyde | cytosol | 1.1.1.77 | - | -
glycolaldehyde:NAD+ oxidoreductase | H2O + NAD + Glycolaldehyde -> NADH + 2 H+ + Glycolate | cytosol | 1.2.1.21 | - | -
(S)-2-Hydroxy-acid:oxygen 2-oxidoreductase | O2 + Glycolate -> H2O2 + Glyoxalate | cytosol | 1.1.3.15 | - | -
L-Glutamate:ferredoxin oxidoreductase (transaminating) | 2-Oxoglutarate + L-Glutamine + 2 H+ + 2 Reducedferredoxin -> 2 L-Glutamate + 2 Oxidizedferredoxin | cytosol | 1.4.7.1 | - | -

Subsystem: Glyoxylate and dicarboxylate metabolism